Organism: Homo sapiens
Category: Metabolite Pathway / Metabolic

Summary
A triglyceride (TG, triacylglycerol, TAG, or triacylglyceride) is an ester derived from glycerol and three fatty acids. Triglycerides are the main constituents of body fat in humans and other animals, as well as vegetable fat. They are also present in the blood to enable the bidirectional transference of adipose fat and blood glucose from the liver, and are a major component of human skin oils. (Wikipedia) De novo biosynthesis of triglycerides is also known as the phosphatidic acid pathway, and it is mainly associated with the liver and adipose tissue. All membrane-localized enzymes are coloured dark green in the image. First, dihydroxyacetone phosphate (or glycerone phosphate) from glycolysis is used by the cytosolic enzyme glycerol-3-phosphate dehydrogenase [NAD(+)] to synthesize sn-glycerol 3-phosphate. Second, the mitochondrial outer membrane enzyme glycerol-3-phosphate acyltransferase esterifies an acyl-group to the sn-1 position of sn-glycerol 3-phosphate to form 1-acyl-sn-glycerol 3-phosphate (lysophosphatidic acid or LPA). The next three steps are localized to the endoplasmic reticulum membrane. The enzyme 1-acyl-sn-glycerol-3-phosphate acyltransferase converts LPA into phosphatidic acid (1,2-diacyl-sn-glycerol 3-phosphate) by esterifying an acyl-group to the sn-2 position of the glycerol backbone. Next, magnesium-dependent phosphatidate phosphatase catalyzes the conversion of phosphatidic acid into diacylglycerol. Last, the enzyme diacylglycerol O-acyltransferase synthesizes triacylglycerol from diacylglycerol and a fatty acyl-CoA.

Proteins
Glycerol-3-phosphate acyltransferase 1, mitochondrial (GPAM, Q9HCL2); Glycerol-3-phosphate dehydrogenase [NAD(+)], cytoplasmic (GPD1, P21695); 1-acyl-sn-glycerol-3-phosphate acyltransferase alpha (AGPAT1, Q99943); Diacylglycerol O-acyltransferase 1 (DGAT1, O75907); Phosphatidate phosphatase LPIN1 (LPIN1, Q14693)

Metabolites
Coenzyme A; DG(20:3(8Z,11Z,14Z)/20:1(11Z)/0:0); Dihomo-gamma-Linolenoyl-CoA; Dihydroxyacetone phosphate; Glycerol 3-phosphate; Gondoyl-CoA; Hydrogen Ion; LPA(20:3(8Z,11Z,14Z)/0:0); NAD; NADH; PA(20:3(8Z,11Z,14Z)/20:1(11Z)); Phosphate; TG(20:3(8Z,11Z,14Z)/20:1(11Z)/18:3(9Z,12Z,15Z)); Water; alpha-Linolenoyl-CoA

Reactions
1. NADH + Dihydroxyacetone phosphate + Hydrogen Ion => NAD + Glycerol 3-phosphate; catalyst: Glycerol-3-phosphate dehydrogenase [NAD(+)], cytoplasmic (GPD1)
2. Dihomo-gamma-Linolenoyl-CoA + Glycerol 3-phosphate => Coenzyme A + LPA(20:3(8Z,11Z,14Z)/0:0); catalyst: Glycerol-3-phosphate acyltransferase 1, mitochondrial (GPAM)
3. Gondoyl-CoA + LPA(20:3(8Z,11Z,14Z)/0:0) => Coenzyme A + PA(20:3(8Z,11Z,14Z)/20:1(11Z)); catalyst: 1-acyl-sn-glycerol-3-phosphate acyltransferase alpha (AGPAT1)
4. Water + PA(20:3(8Z,11Z,14Z)/20:1(11Z)) => Phosphate + DG(20:3(8Z,11Z,14Z)/20:1(11Z)/0:0); catalyst: Phosphatidate phosphatase LPIN1 (LPIN1)
5. alpha-Linolenoyl-CoA + DG(20:3(8Z,11Z,14Z)/20:1(11Z)/0:0) => Coenzyme A + TG(20:3(8Z,11Z,14Z)/20:1(11Z)/18:3(9Z,12Z,15Z)); catalyst: Diacylglycerol O-acyltransferase 1 (DGAT1)

Linked pathways
Glycolysis via Dihydroxyacetone phosphate

References
PMID 18238778, PMID 21873652, PMID 16214399, PMID 8944226, PMID 24549054, PMID 7772607, PMID 14702039, PMID 17974005

Pathway: De Novo Triacylglycerol Biosynthesis TG(20:3(8Z,11Z,14Z)/20:1(11Z)/18:3(9Z,12Z,15Z)) (SMP0035087, PW035989)